AGORA2 Fusobacterium periodonticum 2 1 31: Transport, periplasmatic
Organism: Fusobacterium periodonticum 2 1 31
217 reactions.

reaction | equation | compartment | EC | gene rule | PMID
1,5-Diaminopentane diffusion extracellular to periplasm | 1,5-Diaminopentane [extracellular space] <-> 1,5-Diaminopentane [periplasm] | several | - | - | -
1,5-Diaminopentane (cadaverine) export, periplasmatic | 1,5-Diaminopentane [cytosol] -> 1,5-Diaminopentane [periplasm] | several | - | - | -
meso-2,6-Diaminoheptanedioate diffusion extracellular to periplasm | meso-2,6-Diaminoheptanedioate [extracellular space] <-> meso-2,6-Diaminoheptanedioate [periplasm] | several | - | - | -
M-diaminopimelic acid ABC transport, periplasmatic | meso-2,6-Diaminoheptanedioate [periplasm] + ATP [cytosol] + H2O [cytosol] -> meso-2,6-Diaminoheptanedioate [cytosol] + ADP [cytosol] + H+ [cytosol] + phosphate [cytosol] | several | - | - | -
4-Aminobutanoate diffusion extracellular to periplasm | 4-Aminobutanoate [extracellular space] <-> 4-Aminobutanoate [periplasm] | several | - | - | -
4-aminobutyrate/glutamate antiport, periplasmatic | 4-Aminobutanoate [cytosol] + L-glutamate [periplasm] <-> 4-Aminobutanoate [periplasm] + L-glutamate [cytosol] | several | - | - | -
L-glutamate transport via proton symport, reversible, periplasmatic | L-glutamate [periplasm] + H+ [periplasm] <-> L-glutamate [cytosol] + H+ [cytosol] | several | - | - | -
acetoacetate diffusion extracellular to periplasm | Acetoacetate [extracellular space] <-> Acetoacetate [periplasm] | several | - | - | -
Acetoacetate Transport via Proton Symport, periplasmatic | Acetoacetate [periplasm] + H+ [periplasm] <-> Acetoacetate [cytosol] + H+ [cytosol] | several | - | - | -
N-acetyl-D-glucosamine diffusion extracellular to periplasm | N-acetyl-D-glucosamine [extracellular space] <-> N-acetyl-D-glucosamine [periplasm] | several | - | - | -
N-Acetyl-D-glucosamine transport via PEP:Pyr PTS, periplasmatic | N-acetyl-D-glucosamine [periplasm] + Phosphoenolpyruvate [cytosol] -> N-acetyl-D-glucosamine 6-phosphate(2-) [cytosol] + Pyruvate [cytosol] | several | - | - | -
Transport of Pyruvate Reversible via Proton Symport, periplasmatic | H+ [periplasm] + Pyruvate [periplasm] <-> H+ [cytosol] + Pyruvate [cytosol] | several | - | - | -
acetate diffusion extracellular to periplasm | Acetate [extracellular space] <-> Acetate [periplasm] | several | - | - | -
acetate transporter, periplasmatic | Acetate [periplasm] <-> Acetate [cytosol] | several | - | - | -
Adenosylcobalamin diffusion extracellular to periplasm | Adenosylcobalamin [extracellular space] <-> Adenosylcobalamin [periplasm] | several | - | - | -
Adenosylcobalamin transport via ABC system, periplasmatic | Adenosylcobalamin [periplasm] + ATP [cytosol] + H2O [cytosol] -> Adenosylcobalamin [cytosol] + ADP [cytosol] + H+ [cytosol] + phosphate [cytosol] | several | - | - | -
L-alanyl-L-aspartate diffusion extracellular to periplasm | L-alanyl-L-aspartate [extracellular space] <-> L-alanyl-L-aspartate [periplasm] | several | - | - | -
L-alanyl-L-aspartate transport via ABC system, periplasmatic | L-alanyl-L-aspartate [periplasm] + ATP [cytosol] + H2O [cytosol] -> ADP [cytosol] + L-alanyl-L-aspartate [cytosol] + H+ [cytosol] + phosphate [cytosol] | several | - | - | -
L-alanyl-L-glutamine diffusion extracellular to periplasm | L-alanyl-L-glutamine [extracellular space] <-> L-alanyl-L-glutamine [periplasm] | several | - | - | -
L-alanyl-L-glutamine transport via ABC system, periplasmatic | L-alanyl-L-glutamine [periplasm] + ATP [cytosol] + H2O [cytosol] -> ADP [cytosol] + L-alanyl-L-glutamine [cytosol] + H+ [cytosol] + phosphate [cytosol] | several | - | - | -
L-alanyl-L-glutamate diffusion extracellular to periplasm | L-alanyl-L-glutamate [extracellular space] <-> L-alanyl-L-glutamate [periplasm] | several | - | - | -
L-alanyl-L-glutamate transport via ABC system, periplasmatic | L-alanyl-L-glutamate [periplasm] + ATP [cytosol] + H2O [cytosol] -> ADP [cytosol] + L-alanyl-L-glutamate [cytosol] + H+ [cytosol] + phosphate [cytosol] | several | - | - | -
L-alanylglycine diffusion extracellular to periplasm | L-alanylglycine [extracellular space] <-> L-alanylglycine [periplasm] | several | - | - | -
L-alanylglycine transport via ABC system, periplasmatic | L-alanylglycine [periplasm] + ATP [cytosol] + H2O [cytosol] -> ADP [cytosol] + L-alanylglycine [cytosol] + H+ [cytosol] + phosphate [cytosol] | several | - | - | -
L-alanyl-L-histidine diffusion extracellular to periplasm | L-alanyl-L-histidine [extracellular space] <-> L-alanyl-L-histidine [periplasm] | several | - | - | -
L-alanyl-L-histidine transport via ABC system, periplasmatic | L-alanyl-L-histidine [periplasm] + ATP [cytosol] + H2O [cytosol] -> ADP [cytosol] + L-alanyl-L-histidine [cytosol] + H+ [cytosol] + phosphate [cytosol] | several | - | - | -
L-alanyl-L-leucine diffusion extracellular to periplasm | L-alanyl-L-leucine [extracellular space] <-> L-alanyl-L-leucine [periplasm] | several | - | - | -
L-alanyl-L-leucine transport via ABC system, periplasmatic | L-alanyl-L-leucine [periplasm] + ATP [cytosol] + H2O [cytosol] -> ADP [cytosol] + L-alanyl-L-leucine [cytosol] + H+ [cytosol] + phosphate [cytosol] | several | - | - | -
L-alanyl-L-threonine diffusion extracellular to periplasm | L-alanyl-L-threonine [extracellular space] <-> L-alanyl-L-threonine [periplasm] | several | - | - | -
L-alanyl-L-threonine transport via ABC system, periplasmatic | L-alanyl-L-threonine [periplasm] + ATP [cytosol] + H2O [cytosol] -> ADP [cytosol] + L-alanyl-L-threonine [cytosol] + H+ [cytosol] + phosphate [cytosol] | several | - | - | -
L-alanine diffusion extracellular to periplasm | L-alanine [extracellular space] <-> L-alanine [periplasm] | several | - | - | -
L-Alanine Reversible Transport via Proton Symport, periplasmatic | L-alanine [periplasm] + H+ [periplasm] <-> L-alanine [cytosol] + H+ [cytosol] | several | - | - | -
L-arginine diffusion extracellular to periplasm | L-arginine [extracellular space] <-> L-arginine [periplasm] | several | - | - | -
L arginine transport in via proton symport, periplasmatic | L-arginine [periplasm] + H+ [periplasm] -> L-arginine [cytosol] + H+ [cytosol] | several | - | - | -
Y+Lat2 Utilized Transport, periplasmatic | L-arginine [periplasm] + Ornithine [cytosol] <-> L-arginine [cytosol] + Ornithine [periplasm] | several | - | - | -
Ornithine diffusion extracellular to periplasm | Ornithine [extracellular space] <-> Ornithine [periplasm] | several | - | - | -
Biotin diffusion extracellular to periplasm | Biotin [extracellular space] <-> Biotin [periplasm] | several | - | - | -
Biotin transport via ABC system, periplasmatic | ATP [cytosol] + Biotin [periplasm] + H2O [cytosol] -> ADP [cytosol] + Biotin [cytosol] + H+ [cytosol] + phosphate [cytosol] | several | - | - | -
butanol diffusion extracellular to periplasm | butanol [extracellular space] <-> butanol [periplasm] | several | - | - | -
Butanol transport via proton symport, reversible, periplasmatic | butanol [periplasm] + H+ [periplasm] <-> butanol [cytosol] + H+ [cytosol] | several | - | - | -
butanesulfonate diffusion extracellular to periplasm | butanesulfonate [extracellular space] <-> butanesulfonate [periplasm] | several | - | - | -
butanesulfonate transport via ABC system, periplasmatic | ATP [cytosol] + butanesulfonate [periplasm] + H2O [cytosol] -> ADP [cytosol] + butanesulfonate [cytosol] + H+ [cytosol] + phosphate [cytosol] | several | - | - | -
butyrate diffusion extracellular to periplasm | Butyrate [extracellular space] <-> Butyrate [periplasm] | several | - | - | -
Butyrate Transport via Proton Symport, Reversible, periplasmatic | Butyrate [periplasm] + H+ [periplasm] <-> Butyrate [cytosol] + H+ [cytosol] | several | - | - | -
calcium(2+) diffusion extracellular to periplasm | calcium(2+) [extracellular space] <-> calcium(2+) [periplasm] | several | 3.6.3.8 | - | -
calcium transport via ABC system, periplasmatic | ATP [cytosol] + calcium(2+) [periplasm] + H2O [cytosol] -> ADP [cytosol] + calcium(2+) [cytosol] + H+ [cytosol] + phosphate [cytosol] | several | 3.6.3, 3.6.3.8 | - | -
Cob(I)alamin diffusion extracellular to periplasm | Cob(I)alamin [extracellular space] <-> Cob(I)alamin [periplasm] | several | - | - | -
Cob(1)alamin transport via ABC system, periplasmatic | ATP [cytosol] + Cob(I)alamin [periplasm] + H2O [cytosol] -> ADP [cytosol] + Cob(I)alamin [cytosol] + H+ [cytosol] + phosphate [cytosol] | several | 3.6.3.33 | - | -
Cob(II)alamin diffusion extracellular to periplasm | Cob(II)alamin [extracellular space] <-> Cob(II)alamin [periplasm] | several | - | - | -
Cob(II)alamin transport via ABC system, periplasmatic | ATP [cytosol] + Cob(II)alamin [periplasm] + H2O [cytosol] -> ADP [cytosol] + Cob(II)alamin [cytosol] + H+ [cytosol] + phosphate [cytosol] | several | - | - | -
cadmium transport out via ABC system, periplasmatic | ATP [cytosol] + Cadmium [cytosol] + H2O [cytosol] -> ADP [cytosol] + Cadmium [periplasm] + H+ [cytosol] + phosphate [cytosol] | several | - | - | -
Cadmium diffusion extracellular to periplasm | Cadmium [extracellular space] <-> Cadmium [periplasm] | several | - | - | -
L-cysteinylglycine diffusion extracellular to periplasm | L-cysteinylglycine [extracellular space] <-> L-cysteinylglycine [periplasm] | several | - | - | -
L-cysteinylglycine transport via ABC system, periplasmatic | ATP [cytosol] + L-cysteinylglycine [periplasm] + H2O [cytosol] -> ADP [cytosol] + L-cysteinylglycine [cytosol] + H+ [cytosol] + phosphate [cytosol] | several | - | - | -
Chloride diffusion extracellular to periplasm | Chloride [extracellular space] <-> Chloride [periplasm] | several | - | - | -
Major Facilitator(MFS) TCDB:2.A.1.14.6, periplasmatic | Chloride [periplasm] <-> Chloride [cytosol] | several | - | - | -
carbon dioxide diffusion extracellular to periplasm | CO2 [extracellular space] <-> CO2 [periplasm] | several | - | - | -
CO2 Transporter via Diffusion, periplasmatic | CO2 [periplasm] <-> CO2 [cytosol] | several | - | - | -
Co2+ diffusion extracellular to periplasm | Co2+ [extracellular space] <-> Co2+ [periplasm] | several | - | - | -
cobalt transport in/out via permease (no H+), periplasmatic | Co2+ [cytosol] <-> Co2+ [periplasm] | several | - | - | -
chromate transport out via proton antiport, periplasmatic | chromate [cytosol] + H+ [periplasm] <-> chromate [periplasm] + H+ [cytosol] | several | - | - | -
chromate diffusion extracellular to periplasm | chromate [extracellular space] <-> chromate [periplasm] | several | - | - | -
Cu2+ diffusion extracellular to periplasm | Cu2+ [extracellular space] <-> Cu2+ [periplasm] | several | - | - | -
Copper transport via ABC system, periplasmatic | ATP [cytosol] + Cu2+ [periplasm] + H2O [cytosol] -> ADP [cytosol] + Cu2+ [cytosol] + H+ [cytosol] + phosphate [cytosol] | several | - | - | -
Copper export via ATPase, periplasmatic | ATP [cytosol] + Cu2+ [cytosol] + H2O [cytosol] -> ADP [cytosol] + Cu2+ [periplasm] + H+ [cytosol] + phosphate [cytosol] | several | - | - | -
laurate diffusion extracellular to periplasm | laurate [extracellular space] <-> laurate [periplasm] | several | - | - | -
Fatty acid (dodecanoate) transport via facilitated irreversible diffusion, periplasmatic | laurate [periplasm] <-> laurate [cytosol] | several | - | - | -
2-deoxy-D-ribose diffusion extracellular to periplasm | 2-deoxy-D-ribose [extracellular space] <-> 2-deoxy-D-ribose [periplasm] | several | - | - | -
Deoxyribose transport via ABC system, periplasmatic | ATP [cytosol] + 2-deoxy-D-ribose [periplasm] + H2O [cytosol] -> ADP [cytosol] + 2-deoxy-D-ribose [cytosol] + H+ [cytosol] + phosphate [cytosol] | several | - | - | -
etha[c] diffusion extracellular to periplasm | Ethanolamine [extracellular space] <-> Ethanolamine [periplasm] | several | - | - | -
Ethanolamine transport in via proton symport, periplasmatic | Ethanolamine [periplasm] + H+ [periplasm] -> Ethanolamine [cytosol] + H+ [cytosol] | several | - | - | -
ethanesulfonate diffusion extracellular to periplasm | ethanesulfonate [extracellular space] <-> ethanesulfonate [periplasm] | several | - | - | -
ethanesulfonate transport via ABC system, periplasmatic | ATP [cytosol] + ethanesulfonate [periplasm] + H2O [cytosol] -> ADP [cytosol] + ethanesulfonate [cytosol] + H+ [cytosol] + phosphate [cytosol] | several | - | - | -
Fe2+ diffusion extracellular to periplasm | Fe2+ [extracellular space] <-> Fe2+ [periplasm] | several | - | - | -
iron (II) transport via ABC system, periplasmatic | ATP [cytosol] + Fe2+ [periplasm] + H2O [cytosol] -> ADP [cytosol] + Fe2+ [cytosol] + H+ [cytosol] + phosphate [cytosol] | several | - | - | -
Fe3+ diffusion extracellular to periplasm | Fe3+ [extracellular space] <-> Fe3+ [periplasm] | several | - | - | -
iron (III) transport via ABC system, periplasmatic | ATP [cytosol] + Fe3+ [periplasm] + H2O [cytosol] -> ADP [cytosol] + Fe3+ [cytosol] + H+ [cytosol] + phosphate [cytosol] | several | 3.6.3.30 | - | -
Formate diffusion extracellular to periplasm | Formate [extracellular space] <-> Formate [periplasm] | several | - | - | -
formate transport via diffusion, periplasmatic | Formate [periplasm] <-> Formate [cytosol] | several | - | - | -
D-Fructose diffusion extracellular to periplasm | D-Fructose [extracellular space] <-> D-Fructose [periplasm] | several | - | - | -
D-fructose transport via PEP:Pyr PTS, periplasmatic | D-Fructose [periplasm] + Phosphoenolpyruvate [cytosol] -> D-Fructose 1-phosphate [cytosol] + Pyruvate [cytosol] | several | - | - | -
D-Galactose diffusion extracellular to periplasm | D-Galactose [extracellular space] <-> D-Galactose [periplasm] | several | - | - | -
D-galactose transport via ABC system, periplasmatic | ATP [cytosol] + D-Galactose [periplasm] + H2O [cytosol] -> ADP [cytosol] + D-Galactose [cytosol] + H+ [cytosol] + phosphate [cytosol] | several | 3.6.3.17 | - | -
D-glucose diffusion extracellular to periplasm | D-glucose [extracellular space] <-> D-glucose [periplasm] | several | - | - | -
D-glucose transport via ABC system, periplasmatic | ATP [cytosol] + D-glucose [periplasm] + H2O [cytosol] -> ADP [cytosol] + D-glucose [cytosol] + H+ [cytosol] + phosphate [cytosol] | several | 3.6.3.17 | - | -
L-glutamine diffusion extracellular to periplasm | L-glutamine [extracellular space] <-> L-glutamine [periplasm] | several | - | - | -
Transport of L-Glutamine  via Sodium Symport, Reversible, periplasmatic | L-glutamine [periplasm] + Sodium [periplasm] -> L-glutamine [cytosol] + Sodium [cytosol] | several | - | - | -
Glutarate diffusion extracellular to periplasm | Glutarate [extracellular space] <-> Glutarate [periplasm] | several | - | - | -
Glutarate transport via proton symport, reversible, periplasmatic | Glutarate [periplasm] + H+ [periplasm] <-> Glutarate [cytosol] + H+ [cytosol] | several | - | - | -
L-glutamate diffusion extracellular to periplasm | L-glutamate [extracellular space] <-> L-glutamate [periplasm] | several | - | - | -
Major Facilitator (Mfs) Tcdb:2.A.18.6.3, periplasmatic | L-glutamate [periplasm] + Sodium [periplasm] -> L-glutamate [cytosol] + Sodium [cytosol] | several | - | - | -
Glycyl-L-asparagine diffusion extracellular to periplasm | Glycyl-L-asparagine [extracellular space] <-> Glycyl-L-asparagine [periplasm] | several | - | - | -
Glycyl-L-asparagine transport via ABC system, periplasmatic | ATP [cytosol] + Glycyl-L-asparagine [periplasm] + H2O [cytosol] -> ADP [cytosol] + Glycyl-L-asparagine [cytosol] + H+ [cytosol] + phosphate [cytosol] | several | - | - | -
Glycyl-L-aspartate diffusion extracellular to periplasm | Glycyl-L-aspartate [extracellular space] <-> Glycyl-L-aspartate [periplasm] | several | - | - | -
Glycyl-L-aspartate transport via ABC system, periplasmatic | ATP [cytosol] + Glycyl-L-aspartate [periplasm] + H2O [cytosol] -> ADP [cytosol] + Glycyl-L-aspartate [cytosol] + H+ [cytosol] + phosphate [cytosol] | several | - | - | -
Gly-Cys diffusion extracellular to periplasm | Gly-Cys [extracellular space] <-> Gly-Cys [periplasm] | several | - | - | -
Gly-Cys ABC transporter, periplasmatic | ATP [cytosol] + Gly-Cys [periplasm] + H2O [cytosol] -> ADP [cytosol] + Gly-Cys [cytosol] + H+ [cytosol] + phosphate [cytosol] | several | - | - | -
Glycyl-L-glutamine diffusion extracellular to periplasm | Glycyl-L-glutamine [extracellular space] <-> Glycyl-L-glutamine [periplasm] | several | - | - | -
Glycyl-L-glutamine transport via ABC system, periplasmatic | ATP [cytosol] + Glycyl-L-glutamine [periplasm] + H2O [cytosol] -> ADP [cytosol] + Glycyl-L-glutamine [cytosol] + H+ [cytosol] + phosphate [cytosol] | several | - | - | -
Glycyl-L-glutamate diffusion extracellular to periplasm | Glycyl-L-glutamate [extracellular space] <-> Glycyl-L-glutamate [periplasm] | several | - | - | -
Glycyl-L-glutamate transport via ABC system, periplasmatic | ATP [cytosol] + Glycyl-L-glutamate [periplasm] + H2O [cytosol] -> ADP [cytosol] + Glycyl-L-glutamate [cytosol] + H+ [cytosol] + phosphate [cytosol] | several | - | - | -
Glycylleucine diffusion extracellular to periplasm | Glycylleucine [extracellular space] <-> Glycylleucine [periplasm] | several | - | - | -
Transport of Glycylleucine by the Apical Pept1 Amino Acid Transporters, periplasmatic | Glycylleucine [periplasm] + H+ [periplasm] -> Glycylleucine [cytosol] + H+ [cytosol] | several | - | - | -
Glycyl-L-methionine diffusion extracellular to periplasm | Glycyl-L-methionine [extracellular space] <-> Glycyl-L-methionine [periplasm] | several | - | - | -
Glycyl-L-methionine transport via ABC system, periplasmatic | ATP [cytosol] + Glycyl-L-methionine [periplasm] + H2O [cytosol] -> ADP [cytosol] + Glycyl-L-methionine [cytosol] + H+ [cytosol] + phosphate [cytosol] | several | - | - | -
Glycylphenylalanine diffusion extracellular to periplasm | Glycylphenylalanine [extracellular space] <-> Glycylphenylalanine [periplasm] | several | - | - | -
Glycyl-L-phenylalanine transport via ABC system, periplasmatic | ATP [cytosol] + Glycylphenylalanine [periplasm] + H2O [cytosol] -> ADP [cytosol] + Glycylphenylalanine [cytosol] + H+ [cytosol] + phosphate [cytosol] | several | - | - | -
Glycylproline diffusion extracellular to periplasm | Glycylproline [extracellular space] <-> Glycylproline [periplasm] | several | - | - | -
Glycyl-L-proline transport via ABC system, periplasmatic | ATP [cytosol] + Glycylproline [periplasm] + H2O [cytosol] -> ADP [cytosol] + Glycylproline [cytosol] + H+ [cytosol] + phosphate [cytosol] | several | - | - | -
Glycyl-L-tyrosine diffusion extracellular to periplasm | Glycyl-L-tyrosine [extracellular space] <-> Glycyl-L-tyrosine [periplasm] | several | - | - | -
Glycyl-L-tyrosine transport via ABC system, periplasmatic | ATP [cytosol] + Glycyl-L-tyrosine [periplasm] + H2O [cytosol] -> ADP [cytosol] + Glycyl-L-tyrosine [cytosol] + H+ [cytosol] + phosphate [cytosol] | several | - | - | -
Glycine diffusion extracellular to periplasm | Glycine [extracellular space] <-> Glycine [periplasm] | several | - | - | -
glycine reversible transport via sodium symport, periplasmatic | Glycine [periplasm] + Sodium [periplasm] <-> Glycine [cytosol] + Sodium [cytosol] | several | - | - | -
Water diffusion extracellular to periplasm | H2O [extracellular space] <-> H2O [periplasm] | several | - | - | -
H2O Transport via Diffusion, periplasmatic | H2O [periplasm] <-> H2O [cytosol] | several | - | - | -
Hydrogen sulfide diffusion extracellular to periplasm | Hydrogen sulfide [extracellular space] <-> Hydrogen sulfide [periplasm] | several | - | - | -
h2s transport (diffusion), periplasmatic | Hydrogen sulfide [periplasm] <-> Hydrogen sulfide [cytosol] | several | - | - | -
hexanesulfonate diffusion extracellular to periplasm | hexanesulfonate [extracellular space] <-> hexanesulfonate [periplasm] | several | - | - | -
hexanesulfonate transport via ABC system, periplasmatic | ATP [cytosol] + H2O [cytosol] + hexanesulfonate [periplasm] -> ADP [cytosol] + H+ [cytosol] + hexanesulfonate [cytosol] + phosphate [cytosol] | several | - | - | -
Mercury (Hg+2) ABC transporter, periplasmatic | ATP [cytosol] + H2O [cytosol] + Hg2+ [cytosol] -> ADP [cytosol] + H+ [cytosol] + Hg2+ [periplasm] + phosphate [cytosol] | several | - | - | -
Hg2+ diffusion extracellular to periplasm | Hg2+ [extracellular space] <-> Hg2+ [periplasm] | several | - | - | -
L-histidine diffusion extracellular to periplasm | L-histidine [extracellular space] <-> L-histidine [periplasm] | several | - | - | -
L-histidine reversible transport via proton symport, periplasmatic | H+ [periplasm] + L-histidine [periplasm] <-> H+ [cytosol] + L-histidine [cytosol] | several | - | - | -
Hypoxanthine diffusion extracellular to periplasm | Hypoxanthine [extracellular space] <-> Hypoxanthine [periplasm] | several | - | - | -
Hypoxanthine Transport, periplasmatic | Hypoxanthine [periplasm] <-> Hypoxanthine [cytosol] | several | - | - | -
proton diffusion extracellular to periplasm | H+ [extracellular space] <-> H+ [periplasm] | several | - | - | -
L-isoleucine diffusion extracellular to periplasm | L-isoleucine [extracellular space] <-> L-isoleucine [periplasm] | several | - | - | -
L-isoleucine transport via ABC system, periplasmatic | ATP [cytosol] + H2O [cytosol] + L-isoleucine [periplasm] -> ADP [cytosol] + H+ [cytosol] + L-isoleucine [cytosol] + phosphate [cytosol] | several | - | - | -
L-isoleucine reversible transport via proton symport, periplasmatic | H+ [periplasm] + L-isoleucine [periplasm] <-> H+ [cytosol] + L-isoleucine [cytosol] | several | - | - | -
Indole diffusion extracellular to periplasm | Indole [extracellular space] <-> Indole [periplasm] | several | - | - | -
Indole transport via proton symport, reversible, periplasmatic | H+ [periplasm] + Indole [periplasm] <-> H+ [cytosol] + Indole [cytosol] | several | - | - | -
Isethionic acid diffusion extracellular to periplasm | Isethionic acid [extracellular space] <-> Isethionic acid [periplasm] | several | - | - | -
isethionate transport via ABC system, periplasmatic | ATP [cytosol] + H2O [cytosol] + Isethionic acid [periplasm] -> ADP [cytosol] + H+ [cytosol] + Isethionic acid [cytosol] + phosphate [cytosol] | several | - | - | -
potassium diffusion extracellular to periplasm | potassium [extracellular space] <-> potassium [periplasm] | several | - | - | -
potassium transport via uniport reversible (facilitated diffusion), periplasmatic | potassium [periplasm] <-> potassium [cytosol] | several | - | - | -
potassium proton antiporter irreversible, periplasmatic | H+ [periplasm] + potassium [cytosol] -> H+ [cytosol] + potassium [periplasm] | several | - | - | -
D-lactate diffusion extracellular to periplasm | D-lactate [extracellular space] <-> D-lactate [periplasm] | several | - | - | -
D-Lactate Transport via Proton Symport, periplasmatic | H+ [periplasm] + D-lactate [periplasm] <-> H+ [cytosol] + D-lactate [cytosol] | several | - | - | -
L-cysteate(1-) diffusion extracellular to periplasm | L-cysteate(1-) [extracellular space] <-> L-cysteate(1-) [periplasm] | several | - | - | -
L-cysteate transport via ABC system, periplasmatic | L-cysteate(1-) [periplasm] + ATP [cytosol] + H2O [cytosol] -> L-cysteate(1-) [cytosol] + ADP [cytosol] + H+ [cytosol] + phosphate [cytosol] | several | - | - | -
L-leucine diffusion extracellular to periplasm | L-leucine [extracellular space] <-> L-leucine [periplasm] | several | - | - | -
L-leucine transport via ABC system, periplasmatic | ATP [cytosol] + H2O [cytosol] + L-leucine [periplasm] -> ADP [cytosol] + H+ [cytosol] + L-leucine [cytosol] + phosphate [cytosol] | several | - | - | -
L-leucine reversible transport via proton symport, periplasmatic | H+ [periplasm] + L-leucine [periplasm] <-> H+ [cytosol] + L-leucine [cytosol] | several | - | - | -
L-lysine diffusion extracellular to periplasm | L-lysine [extracellular space] <-> L-lysine [periplasm] | several | - | - | -
L-lysine reversible transport via proton symport, periplasmatic | H+ [periplasm] + L-lysine [periplasm] <-> H+ [cytosol] + L-lysine [cytosol] | several | - | - | -
L-methionyl-L-alanine diffusion extracellular to periplasm | L-methionyl-L-alanine [extracellular space] <-> L-methionyl-L-alanine [periplasm] | several | - | - | -
L-methionyl-L-alanine transport via ABC system, periplasmatic | ATP [cytosol] + H2O [cytosol] + L-methionyl-L-alanine [periplasm] -> ADP [cytosol] + H+ [cytosol] + L-methionyl-L-alanine [cytosol] + phosphate [cytosol] | several | - | - | -
L-methionine-R-sulfoxide diffusion extracellular to periplasm | L-methionine-R-sulfoxide [extracellular space] <-> L-methionine-R-sulfoxide [periplasm] | several | - | - | -
L-methionine R-oxide transport via ABC system, periplasmatic | ATP [cytosol] + H2O [cytosol] + L-methionine-R-sulfoxide [periplasm] -> ADP [cytosol] + H+ [cytosol] + L-methionine-R-sulfoxide [cytosol] + phosphate [cytosol] | several | - | - | -
L-Methionine Sulfoxide diffusion extracellular to periplasm | L-Methionine Sulfoxide [extracellular space] <-> L-Methionine Sulfoxide [periplasm] | several | - | - | -
L-methionine S-oxide transport via ABC system, periplasmatic | ATP [cytosol] + H2O [cytosol] + L-Methionine Sulfoxide [periplasm] -> ADP [cytosol] + H+ [cytosol] + L-Methionine Sulfoxide [cytosol] + phosphate [cytosol] | several | - | - | -
D-Methionine diffusion extracellular to periplasm | D-Methionine [extracellular space] <-> D-Methionine [periplasm] | several | - | - | -
D-methionine transport via ABC system, periplasmatic | ATP [cytosol] + H2O [cytosol] + D-Methionine [periplasm] -> ADP [cytosol] + H+ [cytosol] + D-Methionine [cytosol] + phosphate [cytosol] | several | - | - | -
L-methionine diffusion extracellular to periplasm | L-methionine [extracellular space] <-> L-methionine [periplasm] | several | - | - | -
L-methionine transport via ABC system, periplasmatic | ATP [cytosol] + H2O [cytosol] + L-methionine [periplasm] -> ADP [cytosol] + H+ [cytosol] + L-methionine [cytosol] + phosphate [cytosol] | several | - | - | -
magnesium diffusion extracellular to periplasm | magnesium [extracellular space] <-> magnesium [periplasm] | several | - | - | -
magnesium transport via ABC system, periplasmatic | ATP [cytosol] + H2O [cytosol] + magnesium [periplasm] -> ADP [cytosol] + H+ [cytosol] + magnesium [cytosol] + phosphate [cytosol] | several | - | - | -
magnesium transport in/out via permease (no H+), periplasmatic | magnesium [cytosol] <-> magnesium [periplasm] | several | - | - | -
Mn2+ diffusion extracellular to periplasm | Mn2+ [extracellular space] <-> Mn2+ [periplasm] | several | - | - | -
manganese transport via ABC system, periplasmatic | ATP [cytosol] + H2O [cytosol] + Mn2+ [periplasm] -> ADP [cytosol] + H+ [cytosol] + Mn2+ [cytosol] + phosphate [cytosol] | several | - | - | -
3-(n-Morpholino)Propanesulfonic Acid diffusion extracellular to periplasm | 3-(n-Morpholino)Propanesulfonic Acid [extracellular space] <-> 3-(n-Morpholino)Propanesulfonic Acid [periplasm] | several | - | - | -
MOPS transport via ABC system, periplasmatic | ATP [cytosol] + H2O [cytosol] + 3-(n-Morpholino)Propanesulfonic Acid [periplasm] -> ADP [cytosol] + H+ [cytosol] + 3-(n-Morpholino)Propanesulfonic Acid [cytosol] + phosphate [cytosol] | several | - | - | -
methanesulfonate diffusion extracellular to periplasm | methanesulfonate [extracellular space] <-> methanesulfonate [periplasm] | several | - | - | -
methanesulfonate transport via ABC system (periplasm), periplasmatic | ATP [cytosol] + H2O [cytosol] + methanesulfonate [periplasm] -> ADP [cytosol] + H+ [cytosol] + methanesulfonate [cytosol] + phosphate [cytosol] | several | - | - | -
Sodium diffusion extracellular to periplasm | Sodium [extracellular space] <-> Sodium [periplasm] | several | - | - | -
Nicotinic acid transport by proton symport reversible, periplasmatic | H+ [cytosol] + Nicotinate [cytosol] <-> H+ [periplasm] + Nicotinate [periplasm] | several | - | - | -
Nicotinate diffusion extracellular to periplasm | Nicotinate [extracellular space] <-> Nicotinate [periplasm] | several | - | - | -
Sodium Proton Antiporter (H:Na Is 1:1), periplasmatic | H+ [periplasm] + Sodium [cytosol] <-> H+ [cytosol] + Sodium [periplasm] | several | - | - | -
Transport of Ammonium ion, periplasmatic | Ammonium [periplasm] <-> Ammonium [cytosol] | several | - | - | -
Ammonium diffusion extracellular to periplasm | Ammonium [extracellular space] <-> Ammonium [periplasm] | several | - | - | -
O2 diffusion extracellular to periplasm | O2 [extracellular space] <-> O2 [periplasm] | several | - | - | -
O2 Transport (Diffusion), periplasmatic | O2 [periplasm] <-> O2 [cytosol] | several | - | - | -
Lead diffusion extracellular to periplasm | Lead [extracellular space] <-> Lead [periplasm] | several | - | - | -
Lead (Pb+2) ABC transporter, periplasmatic | ATP [cytosol] + H2O [cytosol] + Lead [cytosol] -> ADP [cytosol] + H+ [cytosol] + Lead [periplasm] + phosphate [cytosol] | several | - | - | -
L-phenylalanine diffusion extracellular to periplasm | L-phenylalanine [extracellular space] <-> L-phenylalanine [periplasm] | several | - | - | -
L-phenylalanine reversible transport via proton symport, periplasmatic | H+ [periplasm] + L-phenylalanine [periplasm] <-> H+ [cytosol] + L-phenylalanine [cytosol] | several | - | - | -
Phosphate Transport In/Out via Three Na+ Symporter, periplasmatic | 3 Sodium [periplasm] + phosphate [periplasm] <-> 3 Sodium [cytosol] + phosphate [cytosol] | several | - | - | -
hydrogenphosphate diffusion extracellular to periplasm | phosphate [extracellular space] <-> phosphate [periplasm] | several | - | - | -
(R)-Pantothenate diffusion extracellular to periplasm | (R)-Pantothenate [extracellular space] <-> (R)-Pantothenate [periplasm] | several | - | - | -
Pantothenate sodium symporter, periplasmatic | Sodium [periplasm] + (R)-Pantothenate [periplasm] -> Sodium [cytosol] + (R)-Pantothenate [cytosol] | several | - | - | -
Propionate transport via proton symport reversible, periplasmatic | H+ [cytosol] + Propionate [cytosol] <-> H+ [periplasm] + Propionate [periplasm] | several | - | - | -
propionate diffusion extracellular to periplasm | Propionate [extracellular space] <-> Propionate [periplasm] | several | - | - | -
L-proline diffusion extracellular to periplasm | L-proline [extracellular space] <-> L-proline [periplasm] | several | - | - | -
proline transporter, periplasmatic | Sodium [periplasm] + L-proline [periplasm] <-> Sodium [cytosol] + L-proline [cytosol] | several | - | - | -
Putrescine diffusion extracellular to periplasm | Putrescine [extracellular space] <-> Putrescine [periplasm] | several | - | - | -
Putrescine-ABC transport, periplasmatic | ATP [cytosol] + H2O [cytosol] + Putrescine [periplasm] -> ADP [cytosol] + H+ [cytosol] + phosphate [cytosol] + Putrescine [cytosol] | several | 3.6.3.31 | - | -
pyruvate diffusion extracellular to periplasm | Pyruvate [extracellular space] <-> Pyruvate [periplasm] | several | - | - | -
D-ribose diffusion extracellular to periplasm | D-ribose [extracellular space] <-> D-ribose [periplasm] | several | - | - | -
D-ribose transport via ABC system, periplasmatic | ATP [cytosol] + H2O [cytosol] + D-ribose [periplasm] -> ADP [cytosol] + H+ [cytosol] + phosphate [cytosol] + D-ribose [cytosol] | several | 3.6.3.17 | - | -
D-ribose transport out via ABC system, periplasmatic | ATP [cytosol] + H2O [cytosol] + D-ribose [cytosol] -> ADP [cytosol] + H+ [cytosol] + phosphate [cytosol] + D-ribose [periplasm] | several | - | - | -
L-serine diffusion extracellular to periplasm | L-serine [extracellular space] <-> L-serine [periplasm] | several | - | - | -
L-serine reversible transport via proton symport, periplasmatic | H+ [periplasm] + L-serine [periplasm] <-> H+ [cytosol] + L-serine [cytosol] | several | - | - | -
sulfate diffusion extracellular to periplasm | sulfate [extracellular space] <-> sulfate [periplasm] | several | - | - | -
sulfate transport in via proton symport, periplasmatic | H+ [periplasm] + sulfate [periplasm] <-> H+ [cytosol] + sulfate [cytosol] | several | - | - | -
Spermidine diffusion extracellular to periplasm | Spermidine [extracellular space] <-> Spermidine [periplasm] | several | - | - | -
spermidine transport via ABC system, periplasmatic | ATP [cytosol] + H2O [cytosol] + Spermidine [periplasm] -> ADP [cytosol] + H+ [cytosol] + phosphate [cytosol] + Spermidine [cytosol] | several | 3.6.3.31 | - | -
Succinate diffusion extracellular to periplasm | Succinate [extracellular space] <-> Succinate [periplasm] | several | - | - | -
succinate transport via proton symport, periplasmatic | H+ [periplasm] + Succinate [periplasm] <-> H+ [cytosol] + Succinate [cytosol] | several | - | - | -
sulfoacetate diffusion extracellular to periplasm | sulfoacetate [extracellular space] <-> sulfoacetate [periplasm] | several | - | - | -
sulfoacetate transport via ABC system, periplasmatic | ATP [cytosol] + H2O [cytosol] + sulfoacetate [periplasm] -> ADP [cytosol] + H+ [cytosol] + phosphate [cytosol] + sulfoacetate [cytosol] | several | - | - | -
Taurine diffusion extracellular to periplasm | Taurine [extracellular space] <-> Taurine [periplasm] | several | - | - | -
taurine transport via ABC system, periplasmatic | ATP [cytosol] + H2O [cytosol] + Taurine [periplasm] -> ADP [cytosol] + H+ [cytosol] + phosphate [cytosol] + Taurine [cytosol] | several | 3.6.3.36 | - | -
L-threonine diffusion extracellular to periplasm | L-threonine [extracellular space] <-> L-threonine [periplasm] | several | - | - | -
L-threonine reversible transport via proton symport, periplasmatic | H+ [periplasm] + L-threonine [periplasm] <-> H+ [cytosol] + L-threonine [cytosol] | several | - | - | -
L-tryptophan diffusion extracellular to periplasm | L-tryptophan [extracellular space] <-> L-tryptophan [periplasm] | several | - | - | -
L-tryptophan reversible transport via proton symport, periplasmatic | H+ [periplasm] + L-tryptophan [periplasm] <-> H+ [cytosol] + L-tryptophan [cytosol] | several | - | - | -
tetradecanoate (n-C14:0) diffusion extracellular to periplasm | tetradecanoate (n-C14:0) [extracellular space] <-> tetradecanoate (n-C14:0) [periplasm] | several | - | - | -
Tetradecanoate (Transport), periplasmatic | tetradecanoate (n-C14:0) [periplasm] <-> tetradecanoate (n-C14:0) [cytosol] | several | - | - | -
L-tyrosine diffusion extracellular to periplasm | L-tyrosine [extracellular space] <-> L-tyrosine [periplasm] | several | - | - | -
L-tyrosine reversible transport via proton symport, periplasmatic | H+ [periplasm] + L-tyrosine [periplasm] <-> H+ [cytosol] + L-tyrosine [cytosol] | several | - | - | -
uracil diffusion extracellular to periplasm | uracil [extracellular space] <-> uracil [periplasm] | several | - | - | -
uracil transport in via proton symport reversible, periplasmatic | H+ [periplasm] + uracil [periplasm] <-> H+ [cytosol] + uracil [cytosol] | several | - | - | -
L-valine diffusion extracellular to periplasm | L-valine [extracellular space] <-> L-valine [periplasm] | several | - | - | -
L-valine transport via ABC system, periplasmatic | ATP [cytosol] + H2O [cytosol] + L-valine [periplasm] -> ADP [cytosol] + H+ [cytosol] + phosphate [cytosol] + L-valine [cytosol] | several | - | - | -
L-valine reversible transport via proton symport, periplasmatic | H+ [periplasm] + L-valine [periplasm] <-> H+ [cytosol] + L-valine [cytosol] | several | - | - | -
Zinc diffusion extracellular to periplasm | Zinc [extracellular space] <-> Zinc [periplasm] | several | - | - | -
zinc transport via ABC system, periplasmatic | ATP [cytosol] + H2O [cytosol] + Zinc [periplasm] -> ADP [cytosol] + H+ [cytosol] + phosphate [cytosol] + Zinc [cytosol] | several | 3.6.3.5 | - | -